Alternate Carbon Metabolism in an organism or community that the file does not name
Subsystem of 100 (emmaatlls/git_repository_emma), a genome-scale metabolic model of an organism or community that the file does not name. It holds 100 reactions and 87 genes.
The model file names no subsystems; reactions are grouped by the subsystem or pathway that their identifiers have in BiGG, VMH, KEGG or MetaCyc, so a group may be only a fragment of its pathway.

1. 1,3-propanediol dehydrogenase (13PPDH2)
   3-Hydroxypropanal + H+ + NADPH <=> 1,3-Propanediol + NADP+  (cytosol)
   Genes: DNMBOK_00275

2. Arabinose-5-phosphate isomerase (A5PISO), EC 5.3.1.13
   D-Ribulose 5-phosphate <=> D-Arabinose 5-phosphate  (cytosol)
   Genes: DNMBOK_04927

3. Alpha-amylase (periplasm) (AAMYLpp)
   1,4-alpha-D-glucan => Maltohexaose  (periplasm)
   Genes: DNMBOK_00910

4. N-acetylmuramate 6-phosphate hydrolase (ACM6PH), EC 4.2.1.126
   N-acetylmuramate 6-phosphate + H2O => N-Acetyl-D-glucosamine 6-phosphate + D-Lactate  (cytosol)
   Genes: DNMBOK_02155

5. N-acetylmannosamine 6-phosphate epimerase (AMANAPEr), EC 5.1.3.9
   N-Acetyl-D-mannosamine 6-phosphate <=> N-Acetyl-D-glucosamine 6-phosphate  (cytosol)

6. Alcohol dehydrogenase (methanol) (ALCD1), EC 1.1.1.244
   Methanol + NAD+ <=> Formaldehyde + H+ + NADH  (cytosol)
   Genes: DNMBOK_01994

7. Aldehyde dehydrogenase (phenylacetaldehyde, NAD) (ALDD19xr), EC 1.2.1.39, 1.2.1.5
   H2O + NAD+ + Phenylacetaldehyde <=> 2 H+ + NADH + Phenylacetic acid  (cytosol)
   Genes: DNMBOK_00731

8. Phenylacetate-CoA ligase (PACCOAL), EC 6.2.1.30
   ATP + CoA + Phenylacetic acid => AMP + Phenylacetyl-CoA + Diphosphate  (cytosol)
   Genes: DNMBOK_00546

9. Phenylacetyl-CoA thioesterase (PACOAT)
   H2O + Phenylacetyl-CoA => CoA + H+ + Phenylacetic acid  (cytosol)

10. Aldehyde dehydrogenase (propanal, NADP) (ALDD3y)
   H2O + NADP+ + Propanal => 2 H+ + NADPH + Propionate (n-C3:0)  (cytosol)
   Genes: DNMBOK_00275

11. Acetate-CoA ligase (ADP-forming) (ACCOAL), EC 6.2.1.13
   ATP + CoA + Propionate (n-C3:0) => ADP + Phosphate + Propanoyl-CoA  (cytosol)
   Genes: DNMBOK_03077

12. Propionate kinase (PPAKr), EC 2.7.2.15
   ADP + Propanoyl phosphate <=> ATP + Propionate (n-C3:0)  (cytosol)
   Genes: DNMBOK_02317

13. Altronate hydrolase (ALTRH), EC 4.2.1.7
   D-Altronate => 2-Dehydro-3-deoxy-D-gluconate + H2O  (cytosol)
   Genes: DNMBOK_03701

14. 2-dehydro-3-deoxygluconokinase (DDGLK), EC 2.7.1.178, 2.7.1.45
   2-Dehydro-3-deoxy-D-gluconate + ATP => 2-Dehydro-3-deoxy-D-gluconate 6-phosphate + ADP + H+  (cytosol)
   Genes: DNMBOK_03704

15. N-acetyl-D-mannosamine kinase (AMANK), EC 2.7.1.60
   N-Acetyl-D-mannosamine + ATP => N-Acetyl-D-mannosamine 6-phosphate + ADP + H+  (cytosol)
   Genes: DNMBOK_04946

16. L-arabinose isomerase (ARAI), EC 5.3.1.4, 5.3.1.5
   L-Arabinose <=> L-Ribulose  (cytosol)
   Genes: DNMBOK_00635

17. L-ribulokinase (L-ribulose) (RBK_L1), EC 2.7.1.16
   ATP + L-Ribulose => ADP + H+ + L-Ribulose 5-phosphate  (cytosol)
   Genes: DNMBOK_00633

18. L-ribulose-phosphate 4-epimerase (RBP4E), EC 5.1.3.4
   L-Ribulose 5-phosphate <=> D-Xylulose 5-phosphate  (cytosol)
   Genes: DNMBOK_00634

19. Acetyl-CoA:butyrate-CoA transferase (BUTCT), EC 2.8.3.8
   Acetyl-CoA + Butyrate (n-C4:0) => Acetate + Butanoyl-CoA  (cytosol)
   Genes: DNMBOK_00420

20. 3,5-cyclic-nucleotide phosphodiesterase (CDGUNPD)
   Cyclic diguanosine monophosphate + H2O => 5-Phosphoguanylyl(3->5)guanosine + H+  (cytosol)
   Genes: DNMBOK_01603 or DNMBOK_02632 or DNMBOK_03056 or DNMBOK_04427 or DNMBOK_04552

21. Diacetylchitobiose-6-phosphate hydrolase (DC6PH)
   Diacetylchitobiose-6-phosphate + H2O => N-Acetyl-D-glucosamine 6-phosphate + N-Acetyl-D-glucosamine  (cytosol)
   Genes: DNMBOK_04616

22. 2,4-dihydroxyhept-2-ene-1,7-dioic acid aldolase (DHEDAA), EC 4.1.2.52
   2,4-Dihydroxyhept-2-enedioate => Pyruvate + Succinic semialdehyde  (cytosol)

23. Methylisocitrate lyase (MCITL2), EC 4.1.3.30
   Methylisocitrate <=> Pyruvate + Succinate  (cytosol)
   Genes: DNMBOK_01279

24. 2,5-diketo-D-gluconate reductase (DKGLCNR1)
   2,5-diketo-D-gluconate + H+ + NADPH => 2-Dehydro-L-gulonate + NADP+  (cytosol)
   Genes: DNMBOK_00226

25. 2-Dehydro-L-gulonate reductase to gluconate (NADH) (2DGULRGx)
   2-Dehydro-L-gulonate + H+ + NADH => D-Gluconate + NAD+  (cytosol)

26. 5-keto-D-gluconate 5-reductase (5DKGR)
   D-Gluconate + NAD+ <=> 5-Dehydro-D-gluconate + H+ + NADH  (cytosol)
   Genes: DNMBOK_01627 or DNMBOK_03706

27. 5-dehydro-D-gluconate reductase (5DGLCNR), EC 1.1.1.69
   5-Dehydro-D-gluconate + H+ + NADPH => D-Gluconate + NADP+  (cytosol)
   Genes: DNMBOK_03706

28. L-idonate 5-dehydrogenase (IDOND), EC 1.1.1.264, 1.1.1.366
   5-Dehydro-D-gluconate + H+ + NADH <=> L-Idonate + NAD+  (cytosol)

29. Deoxyribokinase (DRBK), EC 2.7.1.15
   ATP + Deoxyribose => 2-Deoxy-D-ribose 5-phosphate + ADP + H+  (cytosol)

30. Deoxyribose-phosphate aldolase (DRPA), EC 4.1.2.4
   2-Deoxy-D-ribose 5-phosphate => Acetaldehyde + Glyceraldehyde 3-phosphate  (cytosol)
   Genes: DNMBOK_01189

31. Aldehyde dehydrogenase (acetaldehyde, NAD) (ALDD2x), EC 1.2.1.3, 1.2.1.5
   Acetaldehyde + H2O + NAD+ => Acetate + 2 H+ + NADH  (cytosol)
   Genes: DNMBOK_00731 or DNMBOK_02599 or DNMBOK_04177

32. Aldehyde dehydrogenase (acetaldehyde, NADP) (ALDD2y), EC 1.2.1.-, 1.2.1.4, 1.2.1.5
   Acetaldehyde + H2O + NADP+ => Acetate + 2 H+ + NADPH  (cytosol)
   Genes: DNMBOK_00275 or DNMBOK_00813 or DNMBOK_02503

33. Tagatose-bisphosphate aldolase (TGBPA), EC 4.1.2.40
   D-Tagatose 1,6-biphosphate <=> Dihydroxyacetone phosphate + Glyceraldehyde 3-phosphate  (cytosol)

34. Alkaline phosphatase (ALKP), EC 3.1.3.1, 3.1.3.2
   Dihydroxyacetone phosphate + H2O => Dihydroxyacetone + Phosphate  (cytosol)
   Genes: DNMBOK_00862 or DNMBOK_03435

35. Glycerol-3-phosphate dehydrogenase (NADP) (G3PD2), EC 1.1.1.94
   Glycerol 3-phosphate + NADP+ <=> Dihydroxyacetone phosphate + H+ + NADPH  (cytosol)
   Genes: DNMBOK_00276

36. Rhamnulose-1-phosphate aldolase (RMPA), EC 4.1.2.19
   L-Rhamnulose 1-phosphate <=> Dihydroxyacetone phosphate + L-Lactaldehyde  (cytosol)

37. Lactaldehyde dehydrogenase (LCADi), EC 1.2.1.22
   H2O + L-Lactaldehyde + NAD+ => 2 H+ + L-Lactate + NADH  (cytosol)
   Genes: DNMBOK_00731 or DNMBOK_04177

38. Lacaldehyde reductase (S-propane-1,2-diol forming) (LCARS), EC 1.1.1.77
   H+ + L-Lactaldehyde + NADH <=> (S)-Propane-1,2-diol + NAD+  (cytosol)
   Genes: DNMBOK_04177

39. Lacaldehyde reductase (S-propane-1,2-diol forming) (LCARSyi)
   H+ + L-Lactaldehyde + NADPH => (S)-Propane-1,2-diol + NADP+  (cytosol)
   Genes: DNMBOK_02480

40. D(-)-tartrate dehydratase (DTARTD), EC 4.2.1.81
   D-tartrate => H2O + Oxaloacetate  (cytosol)
   Genes: DNMBOK_00410

41. D-fructose 1-phosphate phosphatase (F1PP)
   D-Fructose 1-phosphate + H2O => D-Fructose + Phosphate  (cytosol)
   Genes: DNMBOK_00862 or DNMBOK_04548

42. Hexokinase (D-fructose:ATP) (HEX7), EC 2.7.1.1, 2.7.1.4
   ATP + D-Fructose => ADP + D-Fructose 6-phosphate + H+  (cytosol)
   Genes: DNMBOK_03674

43. D-fructose 6-phosphate phosphatase (F6PP)
   D-Fructose 6-phosphate + H2O => D-Fructose + Phosphate  (cytosol)
   Genes: DNMBOK_00862 or DNMBOK_03248 or DNMBOK_04548

44. Xylose isomerase (XYLI2), EC 5.3.1.5
   D-Glucose <=> D-Fructose  (cytosol)
   Genes: DNMBOK_01635

45. Mannose-6-phosphate isomerase (MAN6PI), EC 5.3.1.8
   D-Mannose 6-phosphate <=> D-Fructose 6-phosphate  (cytosol)
   Genes: DNMBOK_04011 or DNMBOK_04914 or DNMBOK_04996

46. Beta-fructofuranosidase (FFSD), EC 3.2.1.26
   H2O + Sucrose 6-phosphate => D-Fructose + D-Glucose 6-phosphate  (cytosol)

47. Phosphoglucomutase (PGMT), EC 5.4.2.2, 5.4.2.5, 5.4.2.8
   D-Glucose 1-phosphate <=> D-Glucose 6-phosphate  (cytosol)
   Genes: DNMBOK_00862 or DNMBOK_01303 or DNMBOK_03191

48. Glucosamine-6-phosphate deaminase (G6PDA), EC 3.5.99.6
   D-Glucosamine 6-phosphate + H2O => D-Fructose 6-phosphate + Ammonium  (cytosol)
   Genes: DNMBOK_03930

49. A-galactosidase (melibiose) (GALS3), EC 3.2.1.22
   H2O + Melibiose => D-Galactose + D-Glucose  (cytosol)
   Genes: DNMBOK_04767

50. Galactokinase (GALKr), EC 2.7.1.6
   ATP + D-Galactose <=> ADP + Alpha-D-Galactose 1-phosphate + H+  (cytosol)
   Genes: DNMBOK_00621

51. UDPglucose--hexose-1-phosphate uridylyltransferase (UGLT), EC 2.7.7.12
   Alpha-D-Galactose 1-phosphate + UDPglucose <=> D-Glucose 1-phosphate + UDPgalactose  (cytosol)
   Genes: DNMBOK_00620

52. UDPglucose 4-epimerase (UDPG4E), EC 5.1.3.2
   UDPglucose <=> UDPgalactose  (cytosol)
   Genes: DNMBOK_00089 or DNMBOK_01267 or DNMBOK_04307 or DNMBOK_04520 or DNMBOK_04647 or DNMBOK_04965 or DNMBOK_04974

53. Phosphogluconate phosphatase (GNP)
   6-Phospho-D-gluconate + H2O => D-Gluconate + Phosphate  (cytosol)
   Genes: DNMBOK_00862 or DNMBOK_03637

54. Glucuronate isomerase (D-galacturonate) (GUI2), EC 5.3.1.12
   D-Galacturonate <=> D-Tagaturonate  (cytosol)
   Genes: DNMBOK_03705

55. Tagaturonate reductase (TAGURr), EC 1.1.1.58
   D-Altronate + NAD+ <=> H+ + NADH + D-Tagaturonate  (cytosol)
   Genes: DNMBOK_03702

56. 3-phosphohydroxypyruvate phosphatase (HPYRP)
   3-Phosphohydroxypyruvate + H2O => Hydroxypyruvate + Phosphate  (cytosol)
   Genes: DNMBOK_02059

57. Hydroxypyruvate reductase (NADH) (HPYRRx), EC 1.1.1.26, 1.1.1.29, 1.1.1.81
   H+ + Hydroxypyruvate + NADH => (R)-Glycerate + NAD+  (cytosol)
   Genes: DNMBOK_01531 or DNMBOK_02129

58. Acetyl-CoA:hexanoate-CoA transferase (HXCT), EC 2.8.3.8
   Acetyl-CoA + Hexanoate (n-C6:0) => Acetate + Hexanoyl-CoA (n-C6:0CoA)  (cytosol)
   Genes: DNMBOK_00420

59. Ketoinositol reductase (INOSR)
   2-Inosose + H+ + NADPH => Myo-Inositol + NADP+  (cytosol)
   Genes: DNMBOK_04298

60. Myo-Inositol:oxygen oxidoreductase (INOSTO), EC 1.13.99.1
   Myo-Inositol + O2 <=> D-Glucuronate + H2O + H+  (cytosol)

61. Glucuronate isomerase (D-glucuronate) (GUI1), EC 5.3.1.12
   D-Glucuronate <=> D-Fructuronate  (cytosol)
   Genes: DNMBOK_03705

62. Mannonate oxidoreductase (MANAO), EC 1.1.1.57
   D-Mannonate + NAD+ <=> D-Fructuronate + H+ + NADH  (cytosol)

63. B-galactosidase (LACZ), EC 3.2.1.108, 3.2.1.23
   H2O + Lactose => D-Galactose + D-Glucose  (cytosol)
   Genes: DNMBOK_01665 or DNMBOK_02475

64. B-galactosidase (LACZpp), EC 3.2.1.108, 3.2.1.23
   H2O + Lactose => D-Galactose + D-Glucose  (periplasm)
   Genes: DNMBOK_02324

65. Lyxose isomerase (LYXI), EC 5.3.1.-
   L-Lyxose => L-Xylulose  (cytosol)

66. L-xylulokinase (XYLK2), EC 2.7.1.53
   ATP + L-Xylulose => ADP + H+ + L-Xylulose 5-phosphate  (cytosol)
   Genes: DNMBOK_00633

67. L-xylulose 5-phosphate 3-epimerase (X5PL3E), EC 5.-.-.-, 5.1.3.22
   L-Xylulose 5-phosphate => L-Ribulose 5-phosphate  (cytosol)

68. 3-Methylbutanoyl-CoA:(acceptor) 2,3-oxidoreductase (MBCOAi), EC 1.3.8.4, 1.3.8.7, 1.3.99.10
   FAD + Isovaleryl-CoA <=> 3-Methylbut-2-enoyl-CoA + FADH2  (cytosol)

69. 2-methylcitrate dehydratase (MCITD), EC 4.2.1.79
   2-Methylcitrate => Cis-2-Methylaconitate + H2O  (cytosol)

70. 2-methylisocitrate dehydratase (MICITDr), EC 4.2.1.99
   Cis-2-Methylaconitate + H2O <=> Methylisocitrate  (cytosol)
   Genes: DNMBOK_01575

71. Maltodextrin glucosidase (maltoheptaose) (MLTG5), EC 3.2.1.20
   H2O + Maltoheptaose => D-Glucose + Maltohexaose  (cytosol)
   Genes: DNMBOK_02267

72. Maltodextrin glucosidase (maltohexaose) (MLTG4), EC 3.2.1.20
   H2O + Maltohexaose => D-Glucose + Maltopentaose  (cytosol)
   Genes: DNMBOK_02267

73. Maltodextrin glucosidase (maltopentaose) (MLTG3), EC 3.2.1.20, 3.2.1.74
   H2O + Maltopentaose => D-Glucose + Maltotetraose  (cytosol)
   Genes: DNMBOK_02267

74. Maltodextrin glucosidase (maltotetraose) (MLTG2)
   H2O + Maltotetraose => D-Glucose + Maltotriose  (cytosol)
   Genes: DNMBOK_02267

75. Maltodextrin glucosidase (maltotriose) (MLTG1), EC 3.2.1.20
   H2O + Maltotriose => D-Glucose + Maltose  (cytosol)
   Genes: DNMBOK_02267 or DNMBOK_03222

76. Maltose trehalose isomerase (MTI), EC 5.4.99.16
   Trehalose <=> Maltose  (cytosol)
   Genes: DNMBOK_00716

77. Maltooligosyltrehalose synthase (maltotetraose) (MOTS1)
   Maltotetraose => Maltosyltrehalose  (cytosol)

78. Maltooligosyltrehalose trehalohydrolase (maltosyltrehalose) (MOTH1)
   H2O + Maltosyltrehalose => Maltose + Trehalose  (cytosol)
   Genes: DNMBOK_00920

79. Alpha,alpha-trehalase (TREH), EC 3.2.1.28
   H2O + Trehalose => 2 D-Glucose  (cytosol)
   Genes: DNMBOK_00765

80. Maltooligosyltrehalose synthase (maltohexaose) (MOTS3)
   Maltohexaose => Maltotetraosyltrehalose  (cytosol)

81. Maltooligosyltrehalose trehalohydrolase (maltotetraosyltrehalose) (MOTH3)
   H2O + Maltotetraosyltrehalose => Maltotetraose + Trehalose  (cytosol)
   Genes: DNMBOK_00920

82. Methylmalonyl-CoA mutase (MMM)
   Succinyl-CoA => (S)-Methylmalonyl-CoA  (cytosol)
   Genes: DNMBOK_04578

83. Methylmalonyl-CoA decarboxylase (MMCD), EC 4.1.1.41, 4.1.1.9
   H+ + (S)-Methylmalonyl-CoA => CO2 + Propanoyl-CoA  (cytosol)

84. Methylmalonyl-CoA epimerase (MME), EC 5.1.99.1
   (R)-Methylmalonyl-CoA <=> (S)-Methylmalonyl-CoA  (cytosol)
   Genes: DNMBOK_00170

85. Methylmalonyl-CoA mutase (MMM2), EC 5.4.99.2
   Succinyl-CoA => (R)-Methylmalonyl-CoA  (cytosol)
   Genes: DNMBOK_02001 or DNMBOK_04578

86. D-mannonate hydrolyase (MNNH), EC 4.2.1.8
   D-Mannonate => 2-Dehydro-3-deoxy-D-gluconate + H2O  (cytosol)
   Genes: DNMBOK_03644

87. Phosphofructokinase (PFK_2), EC 2.7.1.11, 2.7.1.144, 2.7.1.56
   ATP + D-Tagatose 6-phosphate => ADP + H+ + D-Tagatose 1,6-biphosphate  (cytosol)
   Genes: DNMBOK_03969

88. Phosphoglycolate phosphatase (PGLYCP), EC 3.1.3.18
   2-Phosphoglycolate + H2O => Glycolate + Phosphate  (cytosol)
   Genes: DNMBOK_00862 or DNMBOK_00907

89. Phosphomannomutase (PMANM), EC 5.4.2.8
   D-Mannose 1-phosphate <=> D-Mannose 6-phosphate  (cytosol)
   Genes: DNMBOK_04304 or DNMBOK_04699

90. Mannose 6-phosphate phosphatase (MN6PP)
   H2O + D-Mannose 6-phosphate => D-Mannose + Phosphate  (cytosol)
   Genes: DNMBOK_03248 or DNMBOK_04548

91. Hexokinase (D-mannose:ATP) (HEX4), EC 2.7.1.1, 2.7.1.7
   ATP + D-Mannose => ADP + H+ + D-Mannose 6-phosphate  (cytosol)
   Genes: DNMBOK_03260

92. Propane-1,2-diol:NADP+ 1-oxidoreductase (PPDOy), EC 1.1.1
   H+ + D-Lactaldehyde + NADPH => (R)-Propane-1,2-diol + NADP+  (cytosol)
   Genes: DNMBOK_02480

93. Ribose 5-phosphate phosphatase (R5PP)
   H2O + Alpha-D-Ribose 5-phosphate => Phosphate + D-Ribose  (cytosol)
   Genes: DNMBOK_00862 or DNMBOK_04548

94. L-rhamnose isomerase (RMI), EC 5.3.1.14
   L-Rhamnose <=> L-Rhamnulose  (cytosol)
   Genes: DNMBOK_03680

95. Rhamnulokinase (RMK), EC 2.7.1.5
   ATP + L-Rhamnulose => ADP + H+ + L-Rhamnulose 1-phosphate  (cytosol)
   Genes: DNMBOK_03679

96. Sucrose hydrolyzing enzyme (SUCR), EC 2.4.1.10, 2.4.1.4, 2.4.1.9, 3.2.1.10, 3.2.1.20, 3.2.1.26, 3.2.1.48
   H2O + Sucrose => D-Fructose + D-Glucose  (cytosol)
   Genes: DNMBOK_02267

97. Trehalose-6-phosphate hydrolase (TRE6PH), EC 3.2.1.122, 3.2.1.93
   H2O + Alpha,alpha'-Trehalose 6-phosphate => D-Glucose 6-phosphate + D-Glucose  (cytosol)
   Genes: DNMBOK_00714 or DNMBOK_02267

98. Acyl-CoA dehydrogenase (pentanoyl-CoA) (VCOAD)
   FAD + Pentanoyl-CoA <=> FADH2 + Pent-2-enoyl-CoA  (cytosol)
   Genes: DNMBOK_05112

99. Xylose isomerase (XYLI1), EC 5.3.1.5
   D-Xylose <=> D-Xylulose  (cytosol)
   Genes: DNMBOK_01635

100. Xylulokinase (XYLK), EC 2.7.1.17
   ATP + D-Xylulose => ADP + H+ + D-Xylulose 5-phosphate  (cytosol)
   Genes: DNMBOK_00633 or DNMBOK_01634 or DNMBOK_03740